Vitamin B12 metabolism in Escherichia coli O104 H4 str Ec11 5603
Subsystem of AGORA2 Escherichia coli O104 H4 str Ec11 5603, a genome-scale metabolic model of Escherichia coli O104 H4 str Ec11 5603, version 2.01. It holds 21 reactions and 14 genes.

- adenosyl-cobyric acid + 1-Aminopropan-2-ol ⇌ Adenosyl cobinamide + Water in the cytosol. adenosylcobinamide amidohydrolase (EC 3.5.1.90), encoded by WP_001386777.1. MetaNetX MNXR81558.
- Adenosyl cobinamide + ATP → Adenosyl cobinamide phosphate + ADP + proton in the cytosol. Adenosyl cobinamide kinase (EC 2.7.1.156), encoded by BAE71_RS14090 or (BAE71_RS01975 or WP_000951795.1). MetaNetX MNXR81559.
- Adenosyl cobinamide phosphate + GTP + proton → Adenosine-GDP-cobinamide + Diphosphate in the cytosol. Adenosyl cobinamide phosphate guanyltransferase (EC 2.7.1.156), encoded by 1240765.3.2807_35.peg. MetaNetX MNXR356.
- Adenosine-GDP-cobinamide + N1-(alpha-D-ribosyl)-5,6-dimethylbenzimidazole → Adenosylcobalamin + GMP + proton in the cytosol. Adenosylcobalamin 5-phosphate synthase (EC 3.1.3.73), encoded by 1240765.3.2806_37.peg. MetaNetX MNXR81563.
- ATP + Cob(I)alamin + proton ⇌ Adenosylcobalamin + triphosphate(5-) in the cytosol. cob(I)alamin adenosyltransferase (EC 2.5.1.17), no gene assigned. MetaNetX MNXR81874.
- ATP + Cobinamide + proton ⇌ Adenosyl cobinamide + triphosphate(5-) in the cytosol. Cobinamide adenyltransferase (EC 2.5.1.17), encoded by BAE71_RS09560. MetaNetX MNXR81868.
- Adenosyl cobinamide + GTP → Adenosyl cobinamide phosphate + GDP + proton in the cytosol. Adenosyl cobinamide kinase (GTP) (EC 2.7.1.156), encoded by BAE71_RS14090 or (BAE71_RS01975 or WP_000951795.1). MetaNetX MNXR85460.
- adenosyl-cobyric acid + 1-Aminopropan-2-ol + ATP → Adenosyl cobinamide + ADP + proton + hydrogenphosphate in the cytosol. adenosylcobinamide-phosphate synthase (EC 6.3.1.10), encoded by 1240765.3.1701.peg. MetaNetX MNXR81553.
- adenosyl-cobyric acid + D-1-Aminopropan-2-ol O-phosphate + ATP → Adenosyl cobinamide phosphate + ADP + proton + hydrogenphosphate in the cytosol. adenosylcobinamide-phosphate synthase (EC 6.3.1.10), encoded by 1240765.3.1701.peg. MetaNetX MNXR469.
- S-Adenosyl-L-methionine + cobalt-precorrin 4 → S-Adenosyl-L-homocysteine + cobalt-precorrin 5 + proton in the cytosol. precorrin-4 C11-methyltransferase (EC 2.1.1.133), no gene assigned. MetaNetX MNXR68568.
- S-Adenosyl-L-methionine + Precorrin 1 ⇌ S-Adenosyl-L-homocysteine + dihydrosirohydrochlorin in the cytosol. S adenosyl L methionine precorrin 1 C methyltransferase, encoded by BAE71_RS21670. MetaNetX MNXR6043.
- S-Adenosyl-L-methionine + Uroporphyrinogen III ⇌ S-Adenosyl-L-homocysteine + proton + Precorrin 1 in the cytosol. S adenosyl L methionine uroporphyrinogen III C methyltransferase, encoded by BAE71_RS21670. MetaNetX MNXR5475.
- dihydrosirohydrochlorin + Nicotinamide adenine dinucleotide → proton + Nicotinamide adenine dinucleotide - reduced + sirohydrochlorin in the cytosol. sirohydrochlorin dehydrogenase (NAD) (EC 1.3.1.76, 2.1.1.107), encoded by 1240765.3.4333_1.peg or 1240765.3.4333_1.peg. MetaNetX MNXR69898.
- Fe2+ + sirohydrochlorin → 3 proton + Siroheme in the cytosol. sirohydrochlorin ferrochelatase (EC 2.1.1.107, 1.3.1.76, 4.99.1.4), encoded by BAE71_RS21670. MetaNetX MNXR69900.
- S-Adenosyl-L-methionine + cobalt-precorrin 5 + Water → Acetaldehyde + S-Adenosyl-L-homocysteine + cobalt-precorrin 6 + proton in the cytosol. precorrin-5 C1-methyltransferase (EC 2.1.1.-), no gene assigned. MetaNetX MNXR68569.
- 2 S-Adenosyl-L-methionine + Coproporphyrinogen III → 2 Carbon dioxide + 2 5-Deoxyadenosine + 2 L-methionine + Protoporphyrinogen IX in the cytosol. Oxygen Independent coproporphyrinogen-III oxidase (EC 1.3.99.22), encoded by BAE71_RS24775. MetaNetX MNXR1273.
- 3 Fumarate + Protoporphyrinogen IX → Protoporphyrin + 3 Succinate in the cytosol. protoporphyrinogen oxidase (anaerobic) (EC 1.3.3.4), encoded by BAE71_RS24705. MetaNetX MNXR69778.
- 2 Cob(II)yrinate a,c diamide + Nicotinamide adenine dinucleotide - reduced → 2 Cob(I)yrinate a,c diamide + proton + Nicotinamide adenine dinucleotide in the cytosol. cob(II)yrinic acid a,c-diamide reductase (EC 1.16.8.1), no gene assigned. MetaNetX MNXR71302.
- ATP + Cob(I)yrinate a,c diamide + proton → Adenosyl cobyrinate diamide + triphosphate(5-) in the cytosol. cob(I)yrinic acid a,c-diamide adenosyltransferase (EC 2.5.1.17), encoded by 1240765.3.1913_29.peg. MetaNetX MNXR82082.
- ATP + L-threonine → ADP + proton + L-Threonine O-3-phosphate in the cytosol. L threonine kinase (EC 2.7.1.177), no gene assigned. MetaNetX MNXR27465.
- N1-(5-Phospho-alpha-D-ribosyl)-5,6-dimethylbenzimidazole + Water → hydrogenphosphate + N1-(alpha-D-ribosyl)-5,6-dimethylbenzimidazole in the cytosol. alpha-ribazole 5-phosphate phosphatase (EC 3.1.3.-), encoded by BAE71_RS04880. MetaNetX MNXR4671.

Genes: 1240765.3.2807_35.peg, WP_001386777.1, 1240765.3.1701.peg, BAE71_RS14090, BAE71_RS01975, WP_000951795.1, 1240765.3.2806_37.peg, BAE71_RS09560, BAE71_RS24775, 1240765.3.1913_29.peg, BAE71_RS21670, BAE71_RS24705, BAE71_RS04880, 1240765.3.4333_1.peg